Arginine and proline metabolism in Homo sapiens
Subsystem of NCI_H226 (SysBioChalmers/EnzymeConstrained_humanModels), a genome-scale metabolic model of Homo sapiens. It holds 76 reactions and 36 genes.

reaction | equation | compartment | EC | gene rule | PMID
HMR_3816 | arginine + H2O → ornithine + urea | cytosol | 3.5.3.1 | ARG2 | 12055339, 3583682, 743206, 9144563
HMR_4212 | H+ + ornithine → CO2 + putrescine | cytosol | 4.1.1.17 | ODC1 | 10623504, 15670771, 6853503, 8608396
HMR_4075 | putrescine + S-adenosylmethioninamine → 5-methylthioadenosine + H+ + spermidine | cytosol | 2.5.1.16 | SRM | 2730590, 3109311
HMR_5384 | 5-methylthioadenosine + Pi → adenine + methylthioribose-1p | cytosol | 2.4.2.28 | MTAP | 1903946, 415762, 5378381, 7732755
HMR_4077 | S-adenosylmethioninamine + spermidine → 5-methylthioadenosine + H+ + spermine | cytosol | 2.5.1.16, 2.5.1.22 | SMS or SRM | 2730590, 3109311
HMR_6929 | CoA + H+ + N1-acetylspermine ⇌ acetyl-CoA + spermine | cytosol | 2.3.1.57 | SAT1 or SAT2 | 10978316
HMR_6938 | CoA + H+ + N1-acetylspermidine ⇌ acetyl-CoA + spermidine | cytosol | 2.3.1.57 | SAT1 or SAT2 | 10978316
HMR_6956 | CoA + H+ + N1,N12-diacetylspermine ⇌ acetyl-CoA + N1-acetylspermine | cytosol | - | - | -
HMR_8603 | acetyl-CoA + putrescine → CoA + H+ + N-acetylputrescine | cytosol | 2.3.1.57 | SAT1 or SAT2 | -
HMR_8604 | H2O + N-acetylputrescine + O2 → H+ + H2O2 + N4-acetylaminobutanal + NH3 | cytosol | 1.4.3.4 | AOC2 | -
HMR_8605 | H2O + N4-acetylaminobutanal + NAD+ → 4-acetamidobutanoate + 2 H+ + NADH | cytosol | 1.2.1.3 | ALDH3A2 or ALDH2 or ALDH1B1 or ALDH9A1 or ALDH7A1 | -
HMR_6958 | H2O + N1-acetylspermine + O2 → acetamidopropanal + H2O2 + spermidine | cytosol | 1.5.3.13, 1.5.3.16 | SMOX | 11454677, 9359869
HMR_6941 | H2O + O2 + spermidine → H+ + H2O2 + NH3 + spermidine monoaldehyde 1 | cytosol | 1.4.3.6, 1.4.3.21, 1.4.3.22 | AOC2 | 10047787, 7040832
HMR_6947 | H2O + O2 + spermidine monoaldehyde 1 → H+ + H2O2 + NH3 + spermidine dialdehyde | cytosol | 1.4.3.6, 1.4.3.21, 1.4.3.22 | AOC2 | 7040832, 10047787
HMR_6944 | H2O + O2 + spermidine → H+ + H2O2 + NH3 + spermidine monoaldehyde 2 | cytosol | 1.4.3.6, 1.4.3.21, 1.4.3.22 | AOC2 | 7040832, 10047787
HMR_6950 | H2O + O2 + spermidine monoaldehyde 2 → H+ + H2O2 + NH3 + spermidine dialdehyde | cytosol | 1.4.3.6, 1.4.3.21, 1.4.3.22 | AOC2 | 10047787, 7040832
HMR_6965 | dehydrospermidine + H+ + NADH ⇌ NAD+ + spermidine | cytosol | 2.5.1.46 | DHPS | 9188485
HMR_6931 | H2O + O2 + spermine → H+ + H2O2 + NH3 + spermine monoaldehyde | cytosol | 1.4.3.6, 1.4.3.21, 1.4.3.22 | AOC2 | 7040832, 10047787
HMR_6934 | H2O + O2 + spermine monoaldehyde → H+ + H2O2 + NH3 + spermine dialdehyde | cytosol | 1.4.3.6, 1.4.3.21, 1.4.3.22 | AOC2 | 10047787, 7040832
HMR_8606 | H2O + O2 + putrescine → 4-aminobutanal + H+ + H2O2 + NH3 | cytosol | 1.4.3.22 | AOC2 | -
HMR_8425 | H2O + N-acetylornithine ⇌ acetate + ornithine | cytosol | 3.5.1.14 | ACY1 | -
HMR_3819 | 1-pyrroline-5-carboxylate + H+ + H2O ⇌ L-glutamate 5-semialdehyde | cytosol | 1.5.1.12 | ALDH4A1 | -
HMR_3820 | 1-pyrroline-5-carboxylate + H+ + H2O ⇌ L-glutamate 5-semialdehyde | mitochondria | 1.5.1.12 | ALDH4A1 | 1286669, 2211729, 8621661
HMR_3806 | glutamate + 2 H+ + NADH ⇌ H2O + L-glutamate 5-semialdehyde + NAD+ | mitochondria | 1.5.1.12 | ALDH4A1 | 1286669, 2211729
HMR_3807 | AKG + ornithine ⇌ glutamate + L-glutamate 5-semialdehyde | mitochondria | 2.6.1.13 | OAT | 11465067, 3816496, 6819292
HMR_3895 | ATP + glutamate → ADP + glutamyl-5-phosphate | mitochondria | 2.7.2.11 | ALDH18A1 | 10736367, 8761662
HMR_3897 | glutamyl-5-phosphate + H+ + NADPH → L-glutamate 5-semialdehyde + NADP+ + Pi | mitochondria | 1.2.1.41 | ALDH18A1 | 10736367, 8761662
HMR_3833 | 1-pyrroline-5-carboxylate + 2 H+ + NADPH → NADP+ + proline | cytosol | 1.5.1.2 | PYCR3 or PYCR2 or PYCR1 | 12514185, 2722838, 3768405, 6250440
HMR_4776 | AKG + O2 + proline → CO2 + succinate + trans-4-hydroxy-L-proline | cytosol | 1.14.11.2 | P4HA2 or P4HA1 or P4HA3 | -
HMR_4778 | NAD+ + trans-4-hydroxy-L-proline → 2 H+ + L-1-pyrroline-3-hydroxy-5-carboxylate + NADH | cytosol | 1.5.1.2 | PYCR3 or PYCR2 or PYCR1 | 12514185, 3768405, 6250440, 675382
HMR_4780 | NADP+ + trans-4-hydroxy-L-proline → 2 H+ + L-1-pyrroline-3-hydroxy-5-carboxylate + NADPH | cytosol | 1.5.1.2 | PYCR3 or PYCR2 or PYCR1 | 12514185, 3768405, 6250440, 675382
HMR_3835 | 1-pyrroline-5-carboxylate + 2 H+ + NADH → NAD+ + proline | cytosol | 1.5.1.2 | PYCR3 or PYCR2 or PYCR1 | 12376638, 12514185, 16730026, 3768405, 6250440, 9003320
HMR_3837 | 1-pyrroline-5-carboxylate + 2 H+ + NADH → NAD+ + proline | mitochondria | 1.5.1.2 | PYCR3 or PYCR2 or PYCR1 | -
L-Proline, 2-Oxoglutarate:Oxygen Oxidoreductase (4-Hydroxylating) | AKG + O2 + proline → CO2 + succinate + trans-4-hydroxy-L-proline | mitochondria | 1.14.11.2 | P4HA2 or P4HA1 or P4HA3 | -
HMR_4779 | NAD+ + trans-4-hydroxy-L-proline → 2 H+ + L-1-pyrroline-3-hydroxy-5-carboxylate + NADH | mitochondria | 1.5.1.2 | PYCR3 or PYCR2 or PYCR1 | 12514185, 3768405, 6250440, 675382
HMR_4784 | 2 H2O + L-1-pyrroline-3-hydroxy-5-carboxylate + NAD+ → H+ + L-erythro-4-hydroxyglutamate + NADH | mitochondria | 1.5.1.12 | ALDH4A1 | 1286669, 15535970, 2211729
HMR_4786 | AKG + L-erythro-4-hydroxyglutamate → 4-hydroxy-2-oxoglutarate + glutamate | mitochondria | 2.6.1.1, 2.6.1.23 | GOT1 or GOT2 | -
HMR_4787 | 4-hydroxy-2-oxoglutarate → glyoxalate + pyruvate | mitochondria | 4.1.3.16 | HOGA1 | -
HMR_8097 | 2 H+ + L-erythro-4-hydroxyglutamate + NADH ⇌ H2O + L-4-hydroxyglutamate semialdehyde + NAD+ | mitochondria | 1.5.1.12 | ALDH4A1 | -
HMR_8096 | H+ + H2O + L-1-pyrroline-3-hydroxy-5-carboxylate ⇌ L-4-hydroxyglutamate semialdehyde | mitochondria | 1.5.1.12 | ALDH4A1 | -
HMR_8098 | L-erythro-4-hydroxyglutamate + OAA → 4-hydroxy-2-oxoglutarate + aspartate | mitochondria | 2.6.1.21 | GOT2 | -
HMR_4785 | 2 H2O + L-1-pyrroline-3-hydroxy-5-carboxylate + NADP+ → H+ + L-erythro-4-hydroxyglutamate + NADPH | mitochondria | 1.5.1.12 | ALDH4A1 | 1286669, 2211729
HMR_4781 | NADP+ + trans-4-hydroxy-L-proline → 2 H+ + L-1-pyrroline-3-hydroxy-5-carboxylate + NADPH | mitochondria | 1.5.1.2 | PYCR3 or PYCR2 or PYCR1 | 12514185, 3768405, 6250440, 675382
HMR_3956 | CO2 + H2O → H+ + HCO3- | mitochondria | 4.2.1.1 | CA5B | -
HMR_4073 | H+ + SAM → CO2 + S-adenosylmethioninamine | cytosol | 4.1.1.50 | AMD1 | 1764068
HMR_4191 | arginine + H+ → agmatine + CO2 | mitochondria | 4.1.1.19 | AZIN2 | 10800966, 14738999
L-Ornithine Carboxy-Lyase (Putrescine-Forming) | H+ + ornithine → CO2 + putrescine | extracellular | 4.1.1.17 | ODC1 | 10623504, 15670771, 6853503, 8608396
HMR_4423 | H2O + O2 + putrescine → 4-aminobutanal + H+ + H2O2 + NH3 | extracellular | 1.4.3.10, 1.4.3.6 | AOC2 | 12072962, 15795708, 17006978, 6403048
HMR_4583 | creatine + H+ + SAH ⇌ guanidinoacetate + SAM | cytosol | 2.1.1.2 | GAMT | 11165387, 12969151, 13192118, 15465786, 8547310
HMR_6932 | H2O + O2 + spermine → H+ + H2O2 + NH3 + spermine monoaldehyde | extracellular | 1.4.3.6, 1.4.3.21, 1.4.3.22 | AOC2 | 7040832, 10047787
HMR_6935 | H2O + O2 + spermine monoaldehyde → H+ + H2O2 + NH3 + spermine dialdehyde | extracellular | 1.4.3.6, 1.4.3.21, 1.4.3.22 | AOC2 | 10047787, 7040832
HMR_6942 | H2O + O2 + spermidine → H+ + H2O2 + NH3 + spermidine monoaldehyde 1 | extracellular | 1.4.3.6, 1.4.3.21, 1.4.3.22 | AOC2 | 10047787, 7040832
HMR_6948 | H2O + O2 + spermidine monoaldehyde 1 → H+ + H2O2 + NH3 + spermidine dialdehyde | extracellular | 1.4.3.6, 1.4.3.21, 1.4.3.22 | AOC2 | 7040832, 10047787
HMR_6945 | H2O + O2 + spermidine → H+ + H2O2 + NH3 + spermidine monoaldehyde 2 | extracellular | 1.4.3.6, 1.4.3.21, 1.4.3.22 | AOC2 | 7040832, 10047787
HMR_6951 | H2O + O2 + spermidine monoaldehyde 2 → H+ + H2O2 + NH3 + spermidine dialdehyde | extracellular | 1.4.3.6, 1.4.3.21, 1.4.3.22 | AOC2 | 10047787, 7040832
HMR_6957 | CoA + H+ + N1,N12-diacetylspermine ⇌ acetyl-CoA + N1-acetylspermine | peroxisome | - | - | -
HMR_6930 | CoA + H+ + N1-acetylspermine ⇌ acetyl-CoA + spermine | peroxisome | 2.3.1.57 | SAT1 or SAT2 | 10978316
HMR_6939 | CoA + H+ + N1-acetylspermidine ⇌ acetyl-CoA + spermidine | peroxisome | 2.3.1.57 | SAT1 or SAT2 | 10978316
HMR_6943 | H2O + O2 + spermidine → H+ + H2O2 + NH3 + spermidine monoaldehyde 1 | peroxisome | 1.4.3.6, 1.4.3.21, 1.4.3.22 | AOC2 | 10047787, 7040832
HMR_6949 | H2O + O2 + spermidine monoaldehyde 1 → H+ + H2O2 + NH3 + spermidine dialdehyde | peroxisome | 1.4.3.6, 1.4.3.21, 1.4.3.22 | AOC2 | 7040832, 10047787
HMR_6946 | H2O + O2 + spermidine → H+ + H2O2 + NH3 + spermidine monoaldehyde 2 | peroxisome | 1.4.3.6, 1.4.3.21, 1.4.3.22 | AOC2 | 7040832, 10047787
HMR_6952 | H2O + O2 + spermidine monoaldehyde 2 → H+ + H2O2 + NH3 + spermidine dialdehyde | peroxisome | 1.4.3.6, 1.4.3.21, 1.4.3.22 | AOC2 | 10047787, 7040832
HMR_6933 | H2O + O2 + spermine → H+ + H2O2 + NH3 + spermine monoaldehyde | peroxisome | 1.4.3.6, 1.4.3.21, 1.4.3.22 | AOC2 | 7040832, 10047787
HMR_6936 | H2O + O2 + spermine monoaldehyde → H+ + H2O2 + NH3 + spermine dialdehyde | peroxisome | 1.4.3.6, 1.4.3.21, 1.4.3.22 | AOC2 | 10047787, 7040832
HMR_6959 | H2O + N1-acetylspermine + O2 → acetamidopropanal + H2O2 + spermidine | peroxisome | 1.5.3.13, 1.5.3.16 | SMOX | 11454677, 9359869
HMR_6963 | H2O + N1,N12-diacetylspermine + O2 → acetamidopropanal + H2O2 + N1-acetylspermidine | cytosol | 1.5.3.13, 1.5.3.16 | SMOX | 11454677, 9359869
HMR_6961 | H2O + N1-acetylspermidine + O2 → acetamidopropanal + H2O2 + putrescine | cytosol | 1.5.3.13, 1.5.3.16 | SMOX | 11454677, 9359869
HMR_6964 | H2O + N1,N12-diacetylspermine + O2 → acetamidopropanal + H2O2 + N1-acetylspermidine | peroxisome | 1.5.3.13, 1.5.3.16 | SMOX | 11454677, 9359869
HMR_6966 | 1,3-diaminopropane + 1-pyrroline ⇌ dehydrospermidine | cytosol | 2.5.1.46 | DHPS | 9188485
HMR_8426 | arginine + H2O → ornithine + urea | mitochondria | 3.5.3.1 | ARG2 | -
HMR_8427 | ADP + creatine-phosphate + H+ ⇌ ATP + creatine | mitochondria | 2.7.3.2 | CKB | -
HMR_8432 | FAD + sarcosine + THF → 5,10-methylene-THF + FADH2 + glycine | mitochondria | 1.5.8.3 | SARDH | -
HMR_8609 | 1-pyrroline-5-carboxylate + 2 H+ + NADPH → NADP+ + proline | mitochondria | 1.5.1.2 | PYCR3 or PYCR2 or PYCR1 | -
HMR_8607 | 4-methylthio-2-oxobutanoic acid + glutamine + 2 H+ → glutamate + methionine | cytosol | - | - | -
HMR_4606 | 4-aminobutyrate + ATP + histidine → AMP + 2 H+ + homocarnosine + PPi | cytosol | 6.3.2.11 | CARNS1 | 448355, 487087
HMR_4607 | H+ + H2O + homocarnosine → 4-aminobutyrate + histidine | cytosol | 3.4.13.18, 3.4.13.20 | CNDP2 | 2334521, 4026801

Genes: ALDH4A1, OAT, ARG2, PYCR3, PYCR2, PYCR1, ALDH18A1, CA5B, AMD1, SRM, SMS, AZIN2, ODC1, AOC2, GAMT, CARNS1, CNDP2, P4HA2, P4HA1, P4HA3, GOT1, GOT2, HOGA1, MTAP, SAT1, SAT2, SMOX, DHPS, ACY1, CKB, SARDH, ALDH3A2, ALDH2, ALDH1B1, ALDH9A1, ALDH7A1